De Novo Triacylglycerol Biosynthesis TG(18:1(11Z)/16:1(9Z)/22:2(13Z,16Z)) (SMP0021804, PW022679)

Organism: Homo sapiens
Category: Metabolite Pathway / Metabolic

Reactions and transport
1. NADH + Dihydroxyacetone phosphate + Hydrogen Ion => NAD + Glycerol 3-phosphate; catalysed by Glycerol-3-phosphate dehydrogenase [NAD(+)], cytoplasmic (GPD1)
2. Glycerol 3-phosphate + cis-Vaccenoyl-CoA => Coenzyme A + LPA(18:1(11Z)/0:0); catalysed by Glycerol-3-phosphate acyltransferase 1, mitochondrial (GPAM)
3. Palmitoleyl-CoA + LPA(18:1(11Z)/0:0) => Coenzyme A + PA(18:1(11Z)/16:1(9Z)); catalysed by 1-acyl-sn-glycerol-3-phosphate acyltransferase alpha (AGPAT1)
4. Water + PA(18:1(11Z)/16:1(9Z)) => DG(18:1(11Z)/16:1(9Z)/0:0) + Phosphate; catalysed by Phosphatidate phosphatase LPIN1 (LPIN1)
5. Docosadienoyl-CoA + DG(18:1(11Z)/16:1(9Z)/0:0) => Coenzyme A + TG(18:1(11Z)/16:1(9Z)/22:2(13Z,16Z)); catalysed by Diacylglycerol O-acyltransferase 1 (DGAT1)

Linked pathways
Glycolysis via Dihydroxyacetone phosphate

Proteins
Glycerol-3-phosphate acyltransferase 1, mitochondrial (GPAM, Q9HCL2); Glycerol-3-phosphate dehydrogenase [NAD(+)], cytoplasmic (GPD1, P21695); 1-acyl-sn-glycerol-3-phosphate acyltransferase alpha (AGPAT1, Q99943); Diacylglycerol O-acyltransferase 1 (DGAT1, O75907); Phosphatidate phosphatase LPIN1 (LPIN1, Q14693)

Metabolites
Coenzyme A; DG(18:1(11Z)/16:1(9Z)/0:0); Dihydroxyacetone phosphate; Docosadienoyl-CoA; Glycerol 3-phosphate; Hydrogen Ion; LPA(18:1(11Z)/0:0); NAD; NADH; PA(18:1(11Z)/16:1(9Z)); Palmitoleyl-CoA; Phosphate; TG(18:1(11Z)/16:1(9Z)/22:2(13Z,16Z)); Water; cis-Vaccenoyl-CoA

Summary
A triglyceride (TG, triacylglycerol, TAG, or triacylglyceride) is an ester derived from glycerol and three fatty acids. Triglycerides are the main constituents of body fat in humans and other animals, as well as vegetable fat. They are also present in the blood to enable the bidirectional transference of adipose fat and blood glucose from the liver, and are a major component of human skin oils. (Wikipedia) De novo biosynthesis of triglycerides is also known as the phosphatidic acid pathway, and it is mainly associated with the liver and adipose tissue. All membrane-localized enzymes are coloured dark green in the image. First, dihydroxyacetone phosphate (or glycerone phosphate) from glycolysis is used by the cytosolic enzyme glycerol-3-phosphate dehydrogenase [NAD(+)] to synthesize sn-glycerol 3-phosphate. Second, the mitochondrial outer membrane enzyme glycerol-3-phosphate acyltransferase esterifies an acyl-group to the sn-1 position of sn-glycerol 3-phosphate to form 1-acyl-sn-glycerol 3-phosphate (lysophosphatidic acid or LPA). The next three steps are localized to the endoplasmic reticulum membrane. The enzyme 1-acyl-sn-glycerol-3-phosphate acyltransferase converts LPA into phosphatidic acid (1,2-diacyl-sn-glycerol 3-phosphate) by esterifying an acyl-group to the sn-2 position of the glycerol backbone. Next, magnesium-dependent phosphatidate phosphatase catalyzes the conversion of phosphatidic acid into diacylglycerol. Last, the enzyme diacylglycerol O-acyltransferase synthesizes triacylglycerol from diacylglycerol and a fatty acyl-CoA.

References
PMID 18238778, PMID 21873652, PMID 16214399, PMID 8944226, PMID 24549054, PMID 7772607, PMID 14702039, PMID 17974005